One subsystem of TRUNC_070 (petemeng/metagenomics-best-practices), a genome-scale metabolic model of an organism or community that the file does not name: 4 reactions and 1 gene.

- H2O + NAD + 4-Oxobutanoate => 2 H+ + NADH + Succinate in the cytosol. Succinate-semialdehyde:NAD+ oxidoreductase (EC 1.2.1.24), encoded by TRUNC_070__k141_48685_4.
- H2O + NADP + 4-Oxobutanoate => 2 H+ + NADPH + Succinate in the cytosol. Succinate-semialdehyde:NADP+ oxidoreductase (EC 1.2.1.79), encoded by TRUNC_070__k141_48685_4.
- H+ + NADPH + 4-Oxobutanoate => NADP + 4-Hydroxybutanoate in the cytosol. 4-hydroxybutanoate:NADP+ oxidoreductase (EC 1.2.1.16), encoded by TRUNC_070__k141_48685_4.
- H+ + NADH + 4-Oxobutanoate <=> NAD + 4-Hydroxybutanoate in the cytosol. 4-Hydroxybutanoate:NAD+ oxidoreductase (EC 1.2.1.16), encoded by TRUNC_070__k141_48685_4.

Subsystem: 4-aminobutanoate degradation III